2702.513 (emmamglass/bacterialvaginosis_interactions): Fatty acid biosynthesis
Organism: Gardnerella vaginalis
35 reactions and 6 genes.
The model file names no subsystems; reactions are grouped by the subsystem or pathway that their identifiers have in BiGG, VMH, KEGG or MetaCyc, so a group may be only a fragment of its pathway.
Gene identifiers with a prefix, such as gva:HMPREF0424_1197, appear to be sequence matches in KEGG and can belong to other species.

1. 3-Oxo-Dodecanoyl-[Acyl-Carrier Protein] Reductase, EC 1.1.1.100, 2.3.1.85, 2.3.1.86
   D-3-Hydroxydodecanoyl-[acp] + NADP <-> 3-oxododecanoyl-acp + NADPH  (cytosol)
   Genes: gva:HMPREF0424_1197

2. 3-oxo-dodecanoyl-[acyl-carrier protein] synthase, EC 2.3.1.179, 2.3.1.180, 2.3.1.41
   Decanoyl-ACP + Malonyl-acyl-carrierprotein- <-> CO2 + 3-oxododecanoyl-acp + ACP  (cytosol)
   Genes: gva:HMPREF0424_1197

3. 3-oxoacyl-[acyl-carrier-protein] synthase, EC 2.3.1.179, 2.3.1.180, 2.3.1.41
   Myristoyl-ACP + Malonyl-acyl-carrierprotein- <-> CO2 + 3-oxohexadecanoyl-acp + ACP  (cytosol)
   Genes: gva:HMPREF0424_1197

4. (3R)-3-Hydroxypalmitoyl-[acyl-carrier-protein]:NADP+ oxidoreductase, EC 1.1.1.100, 2.3.1.85, 2.3.1.86
   R-3-hydroxypalmitoyl-acyl-carrierprotein- + NADP + 2 H+ <-> NADPH + 3-oxohexadecanoyl-acp  (cytosol)
   Genes: gva:HMPREF0424_1197

5. Acetoacetyl-[Acyl-Carrier Protein] Synthase, EC 2.3.1.179, 2.3.1.180, 2.3.1.41
   Acetyl-ACP + Malonyl-acyl-carrierprotein- <-> Acetoacetyl-ACP + CO2 + ACP  (cytosol)
   Genes: gva:HMPREF0424_1197

6. (3R)-3-Hydroxybutanoyl-[acyl-carrier protein]:NADP+ oxidoreductase, EC 1.1.1.100, 2.3.1.85, 2.3.1.86
   (R)-3-Hydroxybutanoyl-[acyl-carrier protein] + NADP <-> NADPH + Acetoacetyl-ACP  (cytosol)
   Genes: gva:HMPREF0424_1197

7. 3-Oxoacyl-[Acyl-Carrier-Protein] Synthase Homolog, EC 2.3.1.-, 2.3.1.179, 2.3.1.41
   hexadecanoyl-acp + H+ + Malonyl-acyl-carrierprotein- <-> 3-Oxostearoyl-[acp] + CO2 + ACP  (cytosol)
   Genes: gva:HMPREF0424_1197

8. Beta-Ketoacyl-Acp Synthetase, EC 2.3.1.179, 2.3.1.180, 2.3.1.41
   Dodecanoyl-ACP + Malonyl-acyl-carrierprotein- <-> CO2 + 3-oxotetradecanoyl-acp + ACP  (cytosol)
   Genes: gva:HMPREF0424_1197

9. 3-Oxo-Meristoyl-[Acyl-Carrier Protein] Reductase, EC 1.1.1.100, 2.3.1.85, 2.3.1.86
   HMA + NADP <-> 3-oxotetradecanoyl-acp + NADPH  (cytosol)
   Genes: gva:HMPREF0424_1197

10. FabD, EC 2.3.1.39, 2.3.1.85, 2.3.1.86
   Malonyl-CoA + H+ + ACP <-> CoA + Malonyl-acyl-carrierprotein-  (cytosol)
   Genes: gva:HMPREF0424_1197

11. 3-oxo-decanoyl-[acyl-carrier protein] synthase, EC 2.3.1.179, 2.3.1.180, 2.3.1.41
   Octanoyl-ACP + Malonyl-acyl-carrierprotein- <-> 3-oxodecanoyl-acp + CO2 + ACP  (cytosol)
   Genes: gva:HMPREF0424_1197

12. (3R)-3-Hydroxydecanoyl-[acyl-carrier-protein]:NADP+ oxidoreductase, EC 1.1.1.100, 2.3.1.85, 2.3.1.86
   (R)-3-Hydroxydecanoyl-[acyl-carrier protein] + NADP <-> NADPH + H+ + 3-oxodecanoyl-acp  (cytosol)
   Genes: gva:HMPREF0424_1197

13. 3-oxoacyl-[acyl-carrier-protein] synthase III, beta-ketoacyl-ACP synthase III / 3-ketoacyl-acyl carrier protein synthase III (KAS III), EC 2.3.1.179, 2.3.1.180, 2.3.1.38
   Acetyl-CoA + ACP <-> CoA + Acetyl-ACP  (cytosol)
   Genes: gva:HMPREF0424_1197

14. 3-oxo-hexanoyl-[acyl-carrier protein] synthase, EC 2.3.1.179, 2.3.1.180, 2.3.1.41
   Butyryl-ACP + Malonyl-acyl-carrierprotein- <-> 3-Oxohexanoyl-[acp] + CO2 + ACP  (cytosol)
   Genes: gva:HMPREF0424_1197

15. 3-Hydroxyhexanoyl-[Acyl-Carrier Protein] Reductase, EC 1.1.1.100, 2.3.1.85, 2.3.1.86
   NADP + D-3-Hydroxyhexanoyl-[acp] <-> NADPH + 3-Oxohexanoyl-[acp]  (cytosol)
   Genes: gva:HMPREF0424_1197

16. 3-oxo-octanoyl-[acyl-carrier protein] synthase, EC 2.3.1.179, 2.3.1.180, 2.3.1.41
   H+ + Hexanoyl-ACP + Malonyl-acyl-carrierprotein- <-> CO2 + 3-oxooctanoyl-acp + ACP  (cytosol)
   Genes: gva:HMPREF0424_1197

17. (3R)-3-Hydroxyoctanoyl-[acyl-carrier-protein]:NADP+ oxidoreductase, EC 1.1.1.100, 2.3.1.85, 2.3.1.86
   (R)-3-Hydroxyoctanoyl-[acyl-carrier protein] + NADP <-> 3-oxooctanoyl-acp + NADPH + H+  (cytosol)
   Genes: gva:HMPREF0424_1197

18. [Acyl-Carrier-Protein] Acetyltransferase
   CoA + H+ + hexadecanoyl-acp <-> Palmitoyl-CoA + ACP  (cytosol)

19. Oleoyl-[acyl-carrier-protein] hydrolase, EC 2.3.1.85, 3.1.2.14
   H2O + hexadecanoyl-acp <-> Palmitate + ACP  (cytosol)

20. Acyl-Coenzyme A Ligase, EC 6.2.1.3
   Palmitate + ATP + CoA -> Palmitoyl-CoA + PPi + AMP + H+  (cytosol)
   Genes: gva:HMPREF0424_0812 or gva:HMPREF0424_0949 or gva:HMPREF0424_0860

21. Trans Dodec-2-Enoyl-[Acp] Reductase, EC 1.3.1.9, 2.3.1.86
   Dodecanoyl-ACP + NAD <-> (2E)-Dodecenoyl-[acp] + NADH + 2 H+  (cytosol)
   Genes: gva:HMPREF0424_1197 or scg:SCI_0318

22. Fatty-Acid Synthase, EC 2.3.1.85, 2.3.1.86, 4.2.1.58
   D-3-Hydroxydodecanoyl-[acp] <-> H2O + (2E)-Dodecenoyl-[acp]  (cytosol)
   Genes: gva:HMPREF0424_1197

23. 2enoyl-acp reductase (c10:0), EC 1.3.1.9, 2.3.1.86
   Decanoyl-ACP + NAD <-> (2E)-Decenoyl-[acp] + NADH + 2 H+  (cytosol)
   Genes: gva:HMPREF0424_1197 or scg:SCI_0318

24. Fatty-Acid Synthase, EC 2.3.1.85, 2.3.1.86, 4.2.1.58
   (R)-3-Hydroxydecanoyl-[acyl-carrier protein] <-> H2O + H+ + (2E)-Decenoyl-[acp]  (cytosol)
   Genes: gva:HMPREF0424_1197

25. Fatty-Acid Synthase, EC 2.3.1.85, 2.3.1.86, 4.2.1.58
   (R)-3-Hydroxyoctanoyl-[acyl-carrier protein] <-> (2E)-Octenoyl-[acp] + H2O  (cytosol)
   Genes: gva:HMPREF0424_1197

26. Trans Oct-2-Enoyl-[Acp] Reductase, EC 1.3.1.9, 2.3.1.86
   Octanoyl-ACP + NAD <-> NADH + H+ + (2E)-Octenoyl-[acp]  (cytosol)
   Genes: gva:HMPREF0424_1197 or scg:SCI_0318

27. Fatty-Acid Synthase, EC 2.3.1.85, 2.3.1.86, 4.2.1.59
   HMA <-> (2E)-Tetradecenoyl-[acp] + H2O  (cytosol)
   Genes: gva:HMPREF0424_1197

28. C-acyltransferase(decarboxylating, oxoacyl- and enoyl-reducing), EC 1.3.1.9, 2.3.1.86
   NAD + Myristoyl-ACP <-> NADH + 2 H+ + (2E)-Tetradecenoyl-[acp]  (cytosol)
   Genes: gva:HMPREF0424_1197 or scg:SCI_0318

29. 2enoyl-acp reductase (c16:0), EC 1.3.1.9, 2.3.1.86
   NAD + hexadecanoyl-acp <-> (2E)-Hexadecenoyl-[acp] + NADH + H+  (cytosol)
   Genes: gva:HMPREF0424_1197 or scg:SCI_0318

30. Fatty-Acid Synthase, EC 2.3.1.85, 2.3.1.86, 4.2.1.61
   2 H+ + R-3-hydroxypalmitoyl-acyl-carrierprotein- <-> H2O + (2E)-Hexadecenoyl-[acp]  (cytosol)
   Genes: gva:HMPREF0424_1197

31. Trans Hex-2-Enoyl-[Acp]-Reductase, EC 1.3.1.9, 2.3.1.86
   Hexanoyl-ACP + NAD <-> (2E)-Hexenoyl-[acp] + NADH + H+  (cytosol)
   Genes: gva:HMPREF0424_1197 or scg:SCI_0318

32. Fatty-Acid Synthase, EC 2.3.1.85, 2.3.1.86, 4.2.1.58
   D-3-Hydroxyhexanoyl-[acp] <-> H2O + (2E)-Hexenoyl-[acp]  (cytosol)
   Genes: gva:HMPREF0424_1197

33. 2enoyl-acp reductase (c4:0), EC 1.3.1.9, 2.3.1.86
   Butyryl-ACP + NAD <-> But-2-enoyl-[acyl-carrier protein] + NADH + 2 H+  (cytosol)
   Genes: gva:HMPREF0424_1197 or scg:SCI_0318

34. Crotonoyl-[Acyl-Carrier-Protein] Hydratase, EC 4.2.1.58
   (R)-3-Hydroxybutanoyl-[acyl-carrier protein] <-> H2O + But-2-enoyl-[acyl-carrier protein]  (cytosol)
   Genes: gva:HMPREF0424_1197

35. ACCOACr, EC 6.4.1.2
   ATP + Acetyl-CoA + H2CO3 -> ADP + Phosphate + H+ + Malonyl-CoA  (cytosol)
   Genes: gva:HMPREF0424_1199

Genes: gva:HMPREF0424_1197, scg:SCI_0318, gva:HMPREF0424_0812, gva:HMPREF0424_0949, gva:HMPREF0424_0860, gva:HMPREF0424_1199